Gut microbiome atlas model msp_0078: Tryptophan metabolism
Organism: Prevotella sp. CAG:732 (metagenomic species pangenome msp_0078)
5 reactions.
The model file names no subsystems; reactions are grouped by the subsystem or pathway that their identifiers have in BiGG, VMH, KEGG or MetaCyc, so a group may be only a fragment of its pathway.

1. N-Formylanthranilate amidohydrolase (rxn00729), EC 3.5.1.9
   H2O + Formylanthranilate ⇌ Formate + H+ + Anthranilate  (cytosol)

2. N-Formyl-L-kynurenine amidohydrolase (rxn01437), EC 3.5.1.9
   H2O + N-Formylkynurenine ⇌ Formate + H+ + L-Kynurenine  (cytosol)

3. Aryl-formylamine amidohydrolase (rxn03362), EC 3.5.1.9
   H2O + 5-Hydroxy-N-formylkynurenine ⇌ Formate + H+ + 5-Hydroxykynurenine  (cytosol)

4. 3-Indoleacetonitrile aminohydrolase (rxn02219), EC 3.5.5.1
   2 H2O + 3-Indoleacetonitrile ⇌ NH3 + Indoleacetate  (cytosol)

5. Indole-3-acetamide amidohydrolase (rxn02222), EC 3.5.1.4
   H2O + Indole-3-acetamide → NH3 + Indoleacetate  (cytosol)